One subsystem of SRR9275334.asm1 (Gibbons-Lab/2021_microbiome_course_data), a genome-scale metabolic model of an organism or community that the file does not name: 109 reactions and 71 genes.
The model file names no subsystems; reactions are grouped by the subsystem or pathway that their identifiers have in BiGG, VMH, KEGG or MetaCyc, so a group may be only a fragment of its pathway.

1. S-Propane-1,2-diol facilitated transport
   (S)-Propane-1,2-diol [extracellular space] ⇌ (S)-Propane-1,2-diol [cytosol]
   Genes: k141_21_11
   MetaNetX MNXR94684

2. Lacaldehyde reductase (S-propane-1,2-diol forming), EC 1.1.1.77
   H+ + L-Lactaldehyde + NADH ⇌ (S)-Propane-1,2-diol + NAD+  (cytosol)
   Genes: k141_29_166 or k141_3_25 or k141_42_6
   Rhea 15933, 15934; KEGG R02258; MetaNetX MNXR95714

3. 2-dehydro-3-deoxy-D-arabinonate Aldolase
   2-dehydro-3-deoxy-D-arabinonate ⇌ Glycolaldehyde + Pyruvate  (cytosol)
   Genes: k141_26_21

4. 2-dehydro-D-gluconate reductase (NADH)
   2-Dehydro-D-gluconate + H+ + NADH → D-Gluconate + NAD+  (cytosol)
   Genes: k141_17_2
   Rhea 27910, 27911; MetaNetX MNXR94783

5. 5-keto-D-gluconate 5-reductase
   D-Gluconate + NAD+ ⇌ 5-Dehydro-D-gluconate + H+ + NADH  (cytosol)
   Genes: k141_27_99

6. 5-dehydro-D-gluconate reductase, EC 1.1.1.69
   5-Dehydro-D-gluconate + H+ + NADPH → D-Gluconate + NADP+  (cytosol)
   Genes: k141_27_99
   Rhea 23936, 23937; KEGG R01740; MetaNetX MNXR95065

7. Gluconokinase, EC 2.7.1.12
   ATP + D-Gluconate → 6-Phospho-D-gluconate + ADP + H+  (cytosol)
   Genes: k141_19_26 or k141_44_180
   Rhea 19433, 19434; KEGG R01737; MetaNetX MNXR100390

8. Phosphogluconate phosphatase
   6-Phospho-D-gluconate + H2O → D-Gluconate + Phosphate  (cytosol)
   Genes: k141_44_73

9. L-idonate 5-dehydrogenase, EC 1.1.1.264, 1.1.1.366
   5-Dehydro-D-gluconate + H+ + NADH ⇌ L-Idonate + NAD+  (cytosol)
   Rhea 21172, 21173; KEGG R05683; MetaNetX MNXR100801

10. 2-dehydro-D-gluconate reductase (NADPH), EC 1.1.1.215
   2-Dehydro-D-gluconate + H+ + NADPH → D-Gluconate + NADP+  (cytosol)
   Genes: k141_17_2
   Rhea 16653, 16654; KEGG R01739; MetaNetX MNXR94784

11. N-acetylmuramate 6-phosphate hydrolase, EC 4.2.1.126
   N-acetylmuramate 6-phosphate + H2O → N-Acetyl-D-glucosamine 6-phosphate + D-Lactate  (cytosol)
   Rhea 26410, 26411; KEGG R08555; MetaNetX MNXR95273

12. N-acetylglucosamine-6-phosphate deacetylase, EC 3.5.1.25
   N-Acetyl-D-glucosamine 6-phosphate + H2O → Acetate + D-Glucosamine 6-phosphate  (cytosol)
   Genes: k141_28_97
   Rhea 22936, 22937; KEGG R02059; MetaNetX MNXR95528

13. Glucosamine-6-phosphate deaminase, EC 3.5.99.6
   D-Glucosamine 6-phosphate + H2O → D-Fructose 6-phosphate + Ammonium  (cytosol)
   Genes: k141_28_98
   KEGG R00765; MetaNetX MNXR99905

14. D-fructose 6-phosphate phosphatase
   D-Fructose 6-phosphate + H2O → D-Fructose + Phosphate  (cytosol)
   Genes: k141_29_82 or k141_34_22
   MetaNetX MNXR99077

15. Hexokinase (D-fructose:ATP), EC 2.7.1.1, 2.7.1.4
   ATP + D-Fructose → ADP + D-Fructose 6-phosphate + H+  (cytosol)
   Genes: k141_23_41 or k141_28_10 or k141_28_100 or k141_28_102
   KEGG R00867; MetaNetX MNXR100614

16. Mannitol-1-phosphate 5-dehydrogenase, EC 1.1.1.17
   D-Mannitol 1-phosphate + NAD+ ⇌ D-Fructose 6-phosphate + H+ + NADH  (cytosol)
   Rhea 19661, 19662; KEGG R02703; MetaNetX MNXR101311

17. Mannose-6-phosphate isomerase, EC 5.3.1.8
   D-Mannose 6-phosphate ⇌ D-Fructose 6-phosphate  (cytosol)
   Genes: k141_34_20 or k141_40_68
   KEGG R01819; MetaNetX MNXR101382

18. Sorbitol-6-phosphate dehydrogenase, EC 1.1.1.140
   NAD+ + D-Sorbitol 6-phosphate ⇌ D-Fructose 6-phosphate + H+ + NADH  (cytosol)
   Rhea 19837, 19838; KEGG R05607; MetaNetX MNXR104285

19. Xylose isomerase, EC 5.3.1.5
   D-Glucose ⇌ D-Fructose  (cytosol)
   Genes: k141_23_28
   Rhea 28546, 28547; KEGG R00307; MetaNetX MNXR105254

20. N-acetylmannosamine 6-phosphate epimerase, EC 5.1.3.9
   N-Acetyl-D-mannosamine 6-phosphate ⇌ N-Acetyl-D-glucosamine 6-phosphate  (cytosol)
   Rhea 25257, 25258; KEGG R02087; MetaNetX MNXR95804

21. N-Acetylneuraminate lyase, EC 4.1.3.3
   N-Acetylneuraminate → N-Acetyl-D-mannosamine + Pyruvate  (cytosol)
   Genes: k141_26_21
   Rhea 23296, 23297; KEGG R01811; MetaNetX MNXR95296

22. N-acetyl-D-mannosamine kinase, EC 2.7.1.60
   N-Acetyl-D-mannosamine + ATP → N-Acetyl-D-mannosamine 6-phosphate + ADP + H+  (cytosol)
   Genes: k141_23_14 or k141_23_43
   Rhea 25253, 25254; KEGG R02705; MetaNetX MNXR95805

23. Adenosine hydrolase, EC 3.2.2.1, 3.2.2.7, 3.2.2.8
   Adenosine + H2O → Adenine + D-Ribose  (cytosol)
   Genes: k141_54_62 or k141_56_1
   Rhea 18669, 18670; KEGG R01245; MetaNetX MNXR95459

24. Ribokinase, EC 2.7.1.15
   ATP + D-Ribose → ADP + H+ + Alpha-D-Ribose 5-phosphate  (cytosol)
   Genes: k141_28_10
   MetaNetX MNXR103431

25. Phosphopentomutase, EC 5.4.2.2, 5.4.2.7
   Alpha-D-Ribose 1-phosphate ⇌ Alpha-D-Ribose 5-phosphate  (cytosol)
   Genes: k141_26_15 or k141_8_2
   MetaNetX MNXR103115

26. Ribose 5-phosphate phosphatase
   H2O + Alpha-D-Ribose 5-phosphate → Phosphate + D-Ribose  (cytosol)
   Genes: k141_29_82 or k141_34_22
   MetaNetX MNXR103410

27. Alcohol dehydrogenase (methanol), EC 1.1.1.244
   Methanol + NAD+ ⇌ Formaldehyde + H+ + NADH  (cytosol)
   Genes: k141_3_25 or k141_42_6
   Rhea 19401, 19402; KEGG R00605; MetaNetX MNXR95708

28. Alcohol dehydrogenase (butanol), EC 1.1.1.-
   Butanol + NAD+ ⇌ Butanal + H+ + NADH  (cytosol)
   Genes: k141_3_25 or k141_47_51
   Rhea 33199, 33200; KEGG R03544; MetaNetX MNXR95728

29. Aldehyde dehydrogenase (butanal, NAD)
   Butanal + H2O + NAD+ → Butyrate (n-C4:0) + 2 H+ + NADH  (cytosol)
   Genes: k141_29_166
   MetaNetX MNXR95755

30. Aldehyde dehydrogenase (phenylacetaldehyde, NAD), EC 1.2.1.39, 1.2.1.5
   H2O + NAD+ + Phenylacetaldehyde ⇌ 2 H+ + NADH + Phenylacetic acid  (cytosol)
   Genes: k141_29_166
   Rhea 21392, 21393; KEGG R02536; MetaNetX MNXR95743

31. L-arabinose isomerase, EC 5.3.1.4, 5.3.1.5
   L-Arabinose ⇌ L-Ribulose  (cytosol)
   Genes: k141_19_24
   MetaNetX MNXR95922

32. L-ribulokinase (L-ribulose), EC 2.7.1.16
   ATP + L-Ribulose → ADP + H+ + L-Ribulose 5-phosphate  (cytosol)
   Genes: k141_19_26 or k141_28_151
   Rhea 22072, 22073; KEGG R02439; MetaNetX MNXR103433

33. L-ribulose-phosphate 4-epimerase, EC 5.1.3.4
   L-Ribulose 5-phosphate ⇌ D-Xylulose 5-phosphate  (cytosol)
   Genes: k141_19_25 or k141_27_36
   Rhea 22368, 22369; KEGG R05850; MetaNetX MNXR103434

34. L-ascorbate 6-phosphate lactonase, EC 3.1.1.-
   L-ascorbate-6-phosphate + H2O → 3-keto-L-gulonate-6-phosphate + H+  (cytosol)
   Rhea 28803, 28804; KEGG R07677; MetaNetX MNXR138067

35. 3-keto-L-gulonate 6-phosphate decarboxylase, EC 4.1.1.85
   3-keto-L-gulonate-6-phosphate + H+ → CO2 + L-Xylulose 5-phosphate  (cytosol)
   Rhea 14353, 14354; KEGG R07125; MetaNetX MNXR100935

36. L-xylulose 5-phosphate 3-epimerase, EC 5.-.-.-, 5.1.3.22
   L-Xylulose 5-phosphate → L-Ribulose 5-phosphate  (cytosol)
   Rhea 18497, 18498; KEGG R03244; MetaNetX MNXR105224

37. 6-phospho-beta-glucosidase
   6-Phospho-beta-D-glucosyl-(1,4)-D-glucose + H2O → D-Glucose 6-phosphate + D-Glucose  (cytosol)
   MetaNetX MNXR96242

38. Phosphoglucomutase, EC 5.4.2.2, 5.4.2.5, 5.4.2.8
   D-Glucose 1-phosphate ⇌ D-Glucose 6-phosphate  (cytosol)
   Genes: k141_26_15 or k141_44_73 or k141_8_2
   KEGG R08639; MetaNetX MNXR102548

39. 3,5-cyclic-nucleotide phosphodiesterase
   Cyclic diguanosine monophosphate + H2O → 5-Phosphoguanylyl(3->5)guanosine + H+  (cytosol)
   Genes: k141_41_86
   MetaNetX MNXR96524

40. Cytidine hydrolase, EC 3.2.2.3, 3.2.2.8
   Cytidine + H2O → Cytosine + D-Ribose  (cytosol)
   Genes: k141_54_62
   Rhea 27958, 27959; KEGG R02137; MetaNetX MNXR97040

41. Diacetylchitobiose-6-phosphate hydrolase
   Diacetylchitobiose-6-phosphate + H2O → N-Acetyl-D-glucosamine 6-phosphate + N-Acetyl-D-glucosamine  (cytosol)
   MetaNetX MNXR96671

42. 2,5-diketo-D-gluconate reductase
   2,5-diketo-D-gluconate + H+ + NADPH → 2-Dehydro-L-gulonate + NADP+  (cytosol)
   Genes: k141_19_8 or k141_23_33 or k141_28_152
   MetaNetX MNXR97489

43. 2-dehydro-L-gulonate reductase (NADH)
   2-Dehydro-L-gulonate + H+ + NADH → L-Idonate + NAD+  (cytosol)
   Genes: k141_17_2
   MetaNetX MNXR94787

44. 2-dehydro-L-gulonate reductase (NADPH)
   2-Dehydro-L-gulonate + H+ + NADPH → L-Idonate + NADP+  (cytosol)
   Genes: k141_17_2
   MetaNetX MNXR94788

45. 2,5-diketo-D-gluconate reductase (NADH)
   2,5-diketo-D-gluconate + H+ + NADH → 5-Dehydro-D-gluconate + NAD+  (cytosol)
   Genes: k141_17_2
   Rhea 30103, 30104; MetaNetX MNXR97490

46. 2,5-diketo-D-gluconate reductase (NADPH), EC 1.1.1.215
   2,5-diketo-D-gluconate + H+ + NADPH → 5-Dehydro-D-gluconate + NADP+  (cytosol)
   Genes: k141_17_2
   Rhea 27634, 27635; KEGG R08879; MetaNetX MNXR97491

47. Deoxyribokinase, EC 2.7.1.15
   ATP + Deoxyribose → 2-Deoxy-D-ribose 5-phosphate + ADP + H+  (cytosol)
   Genes: k141_28_10
   KEGG R02750; MetaNetX MNXR97781

48. Deoxyribose-phosphate aldolase, EC 4.1.2.4
   2-Deoxy-D-ribose 5-phosphate → Acetaldehyde + Glyceraldehyde 3-phosphate  (cytosol)
   Rhea 12821, 12822; KEGG R01066; MetaNetX MNXR97787

49. Aldehyde dehydrogenase (acetaldehyde, NAD), EC 1.2.1.3, 1.2.1.5
   Acetaldehyde + H2O + NAD+ → Acetate + 2 H+ + NADH  (cytosol)
   Genes: k141_29_166
   Rhea 25294, 25295; KEGG R00710; MetaNetX MNXR95749

50. Aldehyde dehydrogenase (acetaldehyde, NADP), EC 1.2.1.-, 1.2.1.4, 1.2.1.5
   Acetaldehyde + H2O + NADP+ → Acetate + 2 H+ + NADPH  (cytosol)
   Genes: k141_29_166
   Rhea 25298, 25299; KEGG R00711; MetaNetX MNXR95750

51. Glyceraldehyde-3-phosphate phosphatase
   Glyceraldehyde 3-phosphate + H2O → D-Glyceraldehyde + Phosphate  (cytosol)
   Genes: k141_29_82

52. Alcohol dehydrogenase (glycerol), EC 1.1.1.21, 1.1.1.72
   D-Glyceraldehyde + H+ + NADH ⇌ Glycerol + NAD+  (cytosol)
   Genes: k141_29_131 or k141_3_25 or k141_42_6 or k141_47_51
   Rhea 30027, 30028; KEGG R01036; MetaNetX MNXR95709

53. Glycerol kinase, EC 2.7.1.30
   ATP + Glycerol → ADP + Glycerol 3-phosphate + H+  (cytosol)
   Genes: k141_28_151
   Rhea 21644, 21645; KEGG R00847; MetaNetX MNXR100348

54. Glycerol-3-phosphate dehydrogenase (NADP), EC 1.1.1.94
   Glycerol 3-phosphate + NADP+ ⇌ Dihydroxyacetone phosphate + H+ + NADPH  (cytosol)
   Genes: k141_56_44
   Rhea 11096, 11097; KEGG R00844; MetaNetX MNXR99877

55. Alkaline phosphatase, EC 3.1.3.1, 3.1.3.2
   Dihydroxyacetone phosphate + H2O → Dihydroxyacetone + Phosphate  (cytosol)
   Genes: k141_41_61
   Rhea 51728, 51729; KEGG R01010; MetaNetX MNXR95764

56. Dihydroxyacetone phosphotransferase, EC 2.7.1.121
   Dihydroxyacetone + Phosphoenolpyruvate → Dihydroxyacetone phosphate + Pyruvate  (cytosol)
   Genes: k141_21_10 or (k141_21_10 and k141_21_9)
   Rhea 18381, 18382; KEGG R01012; MetaNetX MNXR97364

57. L-fuculose 1-phosphate aldolase, EC 4.1.2.17
   L-Fuculose 1-phosphate ⇌ Dihydroxyacetone phosphate + L-Lactaldehyde  (cytosol)
   Genes: k141_19_25
   Rhea 12933, 12934; KEGG R02262; MetaNetX MNXR99470

58. Lactaldehyde dehydrogenase, EC 1.2.1.22
   H2O + L-Lactaldehyde + NAD+ → 2 H+ + L-Lactate + NADH  (cytosol)
   Genes: k141_29_166
   Rhea 14277, 14278; KEGG R01446; MetaNetX MNXR101018

59. Lacaldehyde reductase (S-propane-1,2-diol forming)
   H+ + L-Lactaldehyde + NADPH → (S)-Propane-1,2-diol + NADP+  (cytosol)
   Genes: k141_42_6

60. D-fructose 1-phosphate phosphatase
   D-Fructose 1-phosphate + H2O → D-Fructose + Phosphate  (cytosol)
   Genes: k141_29_82 or k141_34_22

61. Beta-fructofuranosidase, EC 3.2.1.26
   H2O + Sucrose 6-phosphate → D-Fructose + D-Glucose 6-phosphate  (cytosol)
   Genes: k141_54_65
   KEGG R03921; MetaNetX MNXR99590

62. A-galactosidase (melibiose), EC 3.2.1.22
   H2O + Melibiose → D-Galactose + D-Glucose  (cytosol)
   Genes: k141_37_7 or k141_54_18
   MetaNetX MNXR138470

63. Galactokinase, EC 2.7.1.6
   ATP + D-Galactose ⇌ ADP + Alpha-D-Galactose 1-phosphate + H+  (cytosol)
   Genes: k141_18_30
   Rhea 13553, 13554; KEGG R01092; MetaNetX MNXR99985

64. UDPglucose--hexose-1-phosphate uridylyltransferase, EC 2.7.7.12
   Alpha-D-Galactose 1-phosphate + UDPglucose ⇌ D-Glucose 1-phosphate + UDPgalactose  (cytosol)
   Genes: k141_18_31
   Rhea 13989, 13990; KEGG R00955; MetaNetX MNXR143436

65. Maltodextrin phosphorylase (maltopentaose), EC 2.4.1.1
   Maltopentaose + Phosphate ⇌ D-Glucose 1-phosphate + Maltotetraose  (cytosol)
   Genes: k141_44_150
   Rhea 29647, 29648; MetaNetX MNXR101632

66. Maltodextrin phosphorylase (maltohexaose), EC 2.4.1.1
   Maltohexaose + Phosphate ⇌ D-Glucose 1-phosphate + Maltopentaose  (cytosol)
   Genes: k141_44_150
   Rhea 29683, 29684; MetaNetX MNXR101633

67. Maltodextrin phosphorylase (maltoheptaose), EC 2.4.1.1
   Maltoheptaose + Phosphate ⇌ D-Glucose 1-phosphate + Maltohexaose  (cytosol)
   Genes: k141_44_150
   MetaNetX MNXR101634

68. Amylomaltase (maltohexaose), EC 2.4.1.25
   Maltose + Maltohexaose → D-Glucose + Maltoheptaose  (cytosol)
   Genes: k141_44_88 or k141_47_56
   MetaNetX MNXR95803

69. Maltodextrin glucosidase (maltoheptaose), EC 3.2.1.20
   H2O + Maltoheptaose → D-Glucose + Maltohexaose  (cytosol)
   Genes: k141_37_13 or k141_39_24 or k141_54_18
   MetaNetX MNXR101623

70. Maltodextrin glucosidase (maltohexaose), EC 3.2.1.20
   H2O + Maltohexaose → D-Glucose + Maltopentaose  (cytosol)
   Genes: k141_37_13 or k141_39_24 or k141_54_18
   MetaNetX MNXR101622

71. Amylomaltase (maltopentaose), EC 2.4.1.25
   Maltose + Maltopentaose → D-Glucose + Maltohexaose  (cytosol)
   Genes: k141_44_88 or k141_47_56
   MetaNetX MNXR95802

72. Maltodextrin glucosidase (maltopentaose), EC 3.2.1.20, 3.2.1.74
   H2O + Maltopentaose → D-Glucose + Maltotetraose  (cytosol)
   Genes: k141_37_13 or k141_39_24 or k141_54_18
   MetaNetX MNXR101621

73. Amylomaltase (maltotetraose), EC 2.4.1.25
   Maltose + Maltotetraose → D-Glucose + Maltopentaose  (cytosol)
   Genes: k141_44_88 or k141_47_56
   MetaNetX MNXR95801

74. Maltodextrin glucosidase (maltotetraose)
   H2O + Maltotetraose → D-Glucose + Maltotriose  (cytosol)
   Genes: k141_37_13 or k141_39_24 or k141_54_18
   MetaNetX MNXR101620

75. Amylomaltase (maltotriose), EC 2.4.1.25
   Maltose + Maltotriose → D-Glucose + Maltotetraose  (cytosol)
   Genes: k141_44_88 or k141_47_56
   MetaNetX MNXR95800

76. Maltodextrin glucosidase (maltotriose), EC 3.2.1.20
   H2O + Maltotriose → D-Glucose + Maltose  (cytosol)
   Genes: k141_37_13 or k141_39_24 or k141_54_18
   MetaNetX MNXR101619

77. Maltose trehalose isomerase, EC 5.4.99.16
   Trehalose ⇌ Maltose  (cytosol)
   Genes: k141_37_13
   Rhea 15145, 15146; KEGG R01557, R06218; MetaNetX MNXR101757

78. UDPglucose 4-epimerase, EC 5.1.3.2
   UDPglucose ⇌ UDPgalactose  (cytosol)
   Genes: k141_3_23 or k141_8_15
   Rhea 22168, 22169; KEGG R00291; MetaNetX MNXR143428

79. Galactitol-1-phosphate dehydrogenase, EC 1.1.1.251
   Galactitol 1-phosphate + NAD+ ⇌ H+ + NADH + D-Tagatose 6-phosphate  (cytosol)
   Genes: k141_29_131
   KEGG R05571; MetaNetX MNXR100275

80. 3-hydroxyadipyl-CoA dehydrogenase (NAD+), EC 1.1.1.157, 1.1.1.35
   (3S)-3-Hydroxyadipyl-CoA + NAD+ ⇌ H+ + NADH + 3-Oxoadipyl-CoA  (cytosol)
   Genes: k141_54_19
   Rhea 34851, 34852; KEGG R06941; MetaNetX MNXR100555

81. Hydroxypyruvate reductase (NADH), EC 1.1.1.26, 1.1.1.29, 1.1.1.81
   H+ + Hydroxypyruvate + NADH → (R)-Glycerate + NAD+  (cytosol)
   Genes: k141_17_2 or k141_28_131 or k141_28_136
   Rhea 17905, 17906; KEGG R01388; MetaNetX MNXR100325

82. Hydroxypyruvate reductase (NADPH), EC 1.1.1.79, 1.1.1.81
   H+ + Hydroxypyruvate + NADPH → (R)-Glycerate + NADP+  (cytosol)
   Genes: k141_17_2 or k141_28_131
   Rhea 18657, 18658; KEGG R01392; MetaNetX MNXR100336

83. Acetyl-CoA:hexanoate-CoA transferase, EC 2.8.3.8
   Acetyl-CoA + Hexanoate (n-C6:0) → Acetate + Hexanoyl-CoA (n-C6:0CoA)  (cytosol)
   MetaNetX MNXR100751

84. Myo-Inositol:oxygen oxidoreductase, EC 1.13.99.1
   Myo-Inositol + O2 ⇌ D-Glucuronate + H2O + H+  (cytosol)
   Rhea 23696, 23697; KEGG R01184; MetaNetX MNXR100839

85. B-galactosidase, EC 3.2.1.108, 3.2.1.23
   H2O + Lactose → D-Galactose + D-Glucose  (cytosol)
   Genes: k141_29_19 or k141_29_212 or k141_41_41
   Rhea 10076, 10077; KEGG R01100, R06114; MetaNetX MNXR101000

86. B-galactosidase, EC 3.2.1.108, 3.2.1.23
   H2O + Lactose → D-Galactose + D-Glucose  (periplasm)
   Genes: k141_41_30
   Rhea 10076, 10077; KEGG R01100, R06114; MetaNetX MNXR101000

87. Malate decarboxylating oxidoreductase (decarboxylating), EC 1.1.1.83
   D-Malate + NAD+ → CO2 + NADH + Pyruvate  (cytosol)
   Genes: k141_18_38
   Rhea 18365, 18366; KEGG R00215; MetaNetX MNXR101339

88. 3-Methylbutanoyl-CoA:(acceptor) 2,3-oxidoreductase, EC 1.3.8.4, 1.3.8.7, 1.3.99.10
   FAD + Isovaleryl-CoA ⇌ 3-Methylbut-2-enoyl-CoA + FADH2  (cytosol)
   Rhea 12276, 12277; KEGG R04095; MetaNetX MNXR95318

89. 2-methylcitrate dehydratase, EC 4.2.1.79
   2-Methylcitrate → Cis-2-Methylaconitate + H2O  (cytosol)
   Rhea 17725, 17726; KEGG R04424; MetaNetX MNXR101413

90. 2-methylisocitrate dehydratase, EC 4.2.1.99
   Cis-2-Methylaconitate + H2O ⇌ Methylisocitrate  (cytosol)
   Genes: k141_28_46
   Rhea 17941, 17942; KEGG R04425; MetaNetX MNXR101580

91. Methylmalonyl-CoA decarboxylase, EC 4.1.1.41, 4.1.1.9
   H+ + (S)-Methylmalonyl-CoA → CO2 + Propanoyl-CoA  (cytosol)
   Genes: k141_12_7
   Rhea 21396, 21397; KEGG R00923; MetaNetX MNXR101656

92. Phosphate acetyltransferase, EC 2.3.1.222, 2.3.1.8
   Phosphate + Propanoyl-CoA → CoA + Propanoyl phosphate  (cytosol)
   Genes: k141_29_13
   Rhea 28046, 28047; KEGG R00921; MetaNetX MNXR102416

93. Propionate kinase, EC 2.7.2.15
   ADP + Propanoyl phosphate ⇌ ATP + Propionate (n-C3:0)  (cytosol)
   Genes: k141_29_14
   MetaNetX MNXR95897

94. 2-Oxobutanoate formate lyase, EC 2.3.1.54
   2-Oxobutanoate + CoA → Formate + Propanoyl-CoA  (cytosol)
   Genes: k141_38_13 or (k141_38_13 and k141_38_14)
   Rhea 28054, 28055; KEGG R06987; MetaNetX MNXR102135

95. Phosphoglycolate phosphatase, EC 3.1.3.18
   2-Phosphoglycolate + H2O → Glycolate + Phosphate  (cytosol)
   Genes: k141_29_82 or k141_44_73
   Rhea 14369, 14370; KEGG R01334; MetaNetX MNXR102543

96. Phosphomannomutase, EC 5.4.2.8
   D-Mannose 1-phosphate ⇌ D-Mannose 6-phosphate  (cytosol)
   Genes: k141_26_15 or k141_39_69 or k141_8_2
   Rhea 11140, 11141; KEGG R01818; MetaNetX MNXR101729

97. Mannose 6-phosphate phosphatase
   H2O + D-Mannose 6-phosphate → D-Mannose + Phosphate  (cytosol)
   Genes: k141_29_82 or k141_34_22
   Rhea 28554, 28555; MetaNetX MNXR101671

98. Hexokinase (D-mannose:ATP), EC 2.7.1.1, 2.7.1.7
   ATP + D-Mannose → ADP + H+ + D-Mannose 6-phosphate  (cytosol)
   Genes: k141_23_43 or k141_28_100
   Rhea 11028, 11029; KEGG R01326; MetaNetX MNXR95795

99. Propane-1,2-diol:NADP+ 1-oxidoreductase, EC 1.1.1
   H+ + D-Lactaldehyde + NADPH → (R)-Propane-1,2-diol + NADP+  (cytosol)
   Genes: k141_28_152 or k141_42_6
   MetaNetX MNXR103108

100. Ribulose-5-Phosphate Phosphatase
   H2O + D-Ribulose 5-phosphate → Phosphate + D-Ribulose  (cytosol)
   Genes: k141_29_82

101. Sucrose hydrolyzing enzyme, EC 2.4.1.10, 2.4.1.4, 2.4.1.9, 3.2.1.10, 3.2.1.20, 3.2.1.26, 3.2.1.48
   H2O + Sucrose → D-Fructose + D-Glucose  (cytosol)
   Genes: k141_37_13 or k141_54_65
   KEGG R00801, R06087; MetaNetX MNXR104638

102. Trehalose-6-phosphate hydrolase, EC 3.2.1.122, 3.2.1.93
   H2O + Alpha,alpha'-Trehalose 6-phosphate → D-Glucose 6-phosphate + D-Glucose  (cytosol)
   Genes: k141_37_13
   Rhea 23008, 23009; KEGG R00837, R06113; MetaNetX MNXR104925

103. Uridine hydrolase, EC 3.2.2.3
   H2O + Uridine → D-Ribose + Uracil  (cytosol)
   Genes: k141_54_62
   Rhea 15577, 15578; KEGG R01080; MetaNetX MNXR105161

104. Xylose isomerase, EC 5.3.1.5
   D-Xylose ⇌ D-Xylulose  (cytosol)
   Genes: k141_23_28
   Rhea 22816, 22817; KEGG R01432; MetaNetX MNXR105253

105. Xylulokinase, EC 2.7.1.17
   ATP + D-Xylulose → ADP + H+ + D-Xylulose 5-phosphate  (cytosol)
   Genes: k141_19_26 or k141_23_15 or k141_28_151
   Rhea 10964, 10965; KEGG R01639; MetaNetX MNXR105255

106. Gamma-glutamyl-gamma aminobutyric acid dehydrogenase, EC 1.2.1.-
   Gamma-glutamyl-gamma-butyraldehyde + H2O + NADP+ ⇌ Gamma-glutamyl-gamma aminobutyric acid + 2 H+ + NADPH  (cytosol)
   Rhea 28410, 28411; KEGG R07418; MetaNetX MNXR100113

107. Gamma-glutamyl-gamma-aminobutyric acid hydrolase, EC 3.5.1.94
   Gamma-glutamyl-gamma aminobutyric acid + H2O → 4-Aminobutanoate + L-Glutamate  (cytosol)
   Genes: k141_19_23
   Rhea 19737, 19738; KEGG R07419; MetaNetX MNXR100114

108. Gamma glutamyl putrescine synthase, EC 6.3.1.11
   ATP + L-Glutamate + Putrescine → ADP + Gamma-glutamyl-putrescine + H+ + Phosphate  (cytosol)
   Genes: k141_28_142
   MetaNetX MNXR100132

109. Gamma glutamyl putrescine oxidase
   Gamma-glutamyl-putrescine + H2O + O2 → Gamma-glutamyl-gamma-butyraldehyde + Hydrogen peroxide + Ammonium  (cytosol)
   MetaNetX MNXR100131

Subsystem: Alternate Carbon Metabolism